Butanoate metabolism in Carnobacterium maltaromaticum LMA28
Subsystem of EMBL GEMs Carnobacterium maltaromaticum LMA28, a genome-scale metabolic model of Carnobacterium maltaromaticum LMA28. It holds 3 reactions and 1 gene.
The model file names no subsystems; reactions are grouped by the subsystem or pathway that their identifiers have in BiGG, VMH, KEGG or MetaCyc, so a group may be only a fragment of its pathway.

1. Butyrate kinase (BUTKr), EC 2.7.2.7
   ATP + Butyrate (n-C4:0) => ADP + Butanoyl phosphate  (cytosol)

2. Phosphate butyryltransferase (PBUTT), EC 2.3.1.19
   Butanoyl-CoA + Phosphate <=> CoA + Butanoyl phosphate  (cytosol)
   Genes: WP_051120419.1

3. HCO3 equilibration reaction (HCO3E), EC 4.2.1.1
   CO2 + H2O <=> H+ + Bicarbonate  (cytosol)
   Genes: none (spontaneous)